One subsystem of Lactobacillus plantarum strain RI-123 (Tjmoutinho/Lactobacillus), a genome-scale metabolic model of Lactiplantibacillus plantarum: 3 reactions and 5 genes.
The model file names no subsystems; reactions are grouped by the subsystem or pathway that their identifiers have in BiGG, VMH, KEGG or MetaCyc, so a group may be only a fragment of its pathway.

- NAD + 4-Hydroxy-5-phenyltetrahydro-1,3-oxazin-2-one <-> NADH + H+ + 5-Phenyl-1,3-oxazinane-2,4-dione in the cytosol. 4-hydroxy-5-phenyltetrahydro-1,3-oxazin-2-one:NAD+ oxidoreductase (EC 1.1.1.1), encoded by 1590_._368_._peg_._1258 or 1590_._368_._peg_._2086 or 1590_._368_._peg_._376 or 1590_._368_._peg_._783 or 1590_._368_._peg_._958.
- NADH + H+ + Aldophosphamide <-> NAD + Alcophosphamide in the cytosol. alcophosphamide:NAD+ oxidoreductase (EC 1.1.1.1), encoded by 1590_._368_._peg_._1258 or 1590_._368_._peg_._2086 or 1590_._368_._peg_._376 or 1590_._368_._peg_._783 or 1590_._368_._peg_._958.
- NAD + 2-Phenyl-1,3-propanediol monocarbamate <-> NADH + H+ + 3-Carbamoyl-2-phenylpropionaldehyde in the cytosol. 2-phenyl-1,3-propanediol monocarbamate:NAD+ oxidoreductase (EC 1.1.1.1), encoded by 1590_._368_._peg_._1258 or 1590_._368_._peg_._2086 or 1590_._368_._peg_._376 or 1590_._368_._peg_._783 or 1590_._368_._peg_._958.

Genes: 1590_._368_._peg_._1258, 1590_._368_._peg_._2086, 1590_._368_._peg_._376, 1590_._368_._peg_._783, 1590_._368_._peg_._958

Subsystem: Drug metabolism - cytochrome P450